Glutathione metabolism in Escherichia coli (strain ATCC 55124 / KO11)
Subsystem of Path2Models BMID000000141052, a genome-scale metabolic model of Escherichia coli (strain ATCC 55124 / KO11). It holds 22 reactions and 33 genes.
The model assigns no subsystems; reactions are grouped by the KEGG pathway of their KEGG reaction, so a group may be only a fragment of its pathway. Arrows are two-way because the pipeline did not curate directions.

reaction | equation | compartment | EC | gene rule | PMID
MNXR2456_i: D-glucose-6-phosphate:NADP+ 1-oxidoreductase | H(+) + 6-O-phosphono-D-glucono-1,5-lactone + NADPH <-> NADP(+) + beta-D-glucose 6-phosphate(2-) | intracellular | 1.1.1.49 | EKO11_1918 or MetaCyc_GI1Q_1960_MONOMER | -
MNXR2793_i: 6-phospho-D-gluconate:NADP+ 2-oxidoreductase (decarboxylating) | CO(2) + D-ribulose 5-phosphate(2-) + NADPH <-> 6-phosphonatooxy-D-gluconate + NADP(+) | intracellular | 1.1.1.-, 1.1.1.44 | EKO11_1765 or MetaCyc_GI1Q_1799_MONOMER or MetaCyc_GI1Q_1812_MONOMER | -
MNXR31729_i: Isocitrate:NADP+ oxidoreductase (decarboxylating) | CO(2) + 2-oxoglutarate + NADPH <-> NADP(+) + isocitrate(3-) | intracellular | 1.1.1.42 | EKO11_2698 | -
MNXR2826_i: glutathione:NADP+ oxidoreductase | H(+) + glutathione disulfide(2-) + NADPH <-> NADP(+) + 2 glutathione | intracellular | 1.6.4.2, 1.8.1.7 | EKO11_0243 or MetaCyc_GI1Q_245_MONOMER | -
MNXR2828_i: glutathione:hydrogen-peroxide oxidoreductase | hydrogen peroxide + 2 glutathione <-> glutathione disulfide(2-) + 2 H2O | intracellular | 1.11.1.9 | EKO11_2065 | -
MNXR2832_i: gamma-L-glutamyl-L-cysteine:glycine ligase (ADP-forming) | H(+) + glutathione + ADP + phosphate <-> glycine + ATP + L-gamma-glutamyl-L-cysteinate(1-) | intracellular | 6.3.2.3 | EKO11_0781 or MetaCyc_GI1Q_795_MONOMER | -
MNXR32879_i: L-glutamate:L-cysteine gamma-ligase (ADP-forming) | H(+) + L-gamma-glutamyl-L-cysteinate(1-) + ADP + phosphate <-> ATP + L-cysteine zwitterion + L-glutamate | intracellular | 6.3.2.2 | EKO11_1082 or MetaCyc_GI1Q_1103_MONOMER or MetaCyc_GI1Q_3350_MONOMER | -
MNXR718_i: L-cysteinylglycine dipeptidase | H2O + L-cysteinylglycine <-> glycine + L-cysteine zwitterion | intracellular | 3.4.11.1, 3.4.11.2, 3.4.11.23, 3.4.13.-, 3.4.13.18, 3.4.13.3 | EKO11_2898 or EKO11_4053 or EKO11_1210 or EKO11_3570 or MetaCyc_GI1Q_3638_MONOMER | -
MNXR15854_i: R04951 | H2O + R-S-Cysteinylglycine <-> S-alkyl-L-cysteine + glycine | intracellular | 3.4.11.1, 3.4.11.2, 3.4.11.23, 3.4.13.- | EKO11_2898 or EKO11_4053 or EKO11_1210 or EKO11_3570 | -
MNXR48635_i: (5-Glutamyl)-peptide:amino-acid 5-glutamyltransferase | H2O + R-S-Glutathione <-> H(+) + R-S-Cysteinylglycine + L-glutamate | intracellular | 2.3.2.2 | EKO11_0296 | -
MNXR31648_i: glutathione gamma-glutamylaminopeptidase | H2O + glutathione <-> L-cysteinylglycine + L-glutamate | intracellular | 2.3.2.2, 3.4.11.4, 3.4.19.13 | EKO11_0296 | -
MNXR54737_i: glutathione:L-amino-acid 5-glutamyltransferase | H(+) + an L-amino acid + glutathione <-> 5-L-glutamyl amino acid + L-cysteinylglycine | intracellular | 2.3.2.2 | EKO11_0296 or MetaCyc_GI1Q_298_MONOMER | -
MNXR54280_i: (5-L-Glutamyl)-L-amino-acid 5-glutamyltransferase (cyclizing) | H(+) + an L-amino acid + 5-oxo-L-prolinate <-> 5-L-glutamyl amino acid | intracellular | 2.3.2.4 | - | -
MNXR33124_i: 5-oxo-L-proline amidohydrolase (ATP-hydrolysing) | 2 H2O + ATP + 5-oxo-L-prolinate <-> H(+) + ADP + L-glutamate + phosphate | intracellular | 3.5.2.9 | - | -
MNXR51629_i: RX:glutathione R-transferase | hexyl group + R-S-Glutathione <-> glutathione + RX | intracellular | 2.5.1.18 | EKO11_1463 or EKO11_2139 | -
MNXR2823_i: gamma-L-glutamyl-L-cysteinyl-glycine:spermidine ligase (ADP-forming) | H(+) + glutathionylspermidinium(2+) + ADP + phosphate <-> spermidine(3+) + ATP + glutathione | intracellular | 6.3.1.8, 6.3.1.9 | EKO11_0725 or MetaCyc_GI1Q_4205_MONOMER | -
MNXR2822_i: gamma-L-glutamyl-L-cysteinyl-glycine:spermidine amidase | spermidine(3+) + glutathione <-> glutathionylspermidinium(2+) + H2O | intracellular | 3.5.1.-, 3.5.1.78 | EKO11_0725 or MetaCyc_GI1Q_738_MONOMER | -
MNXR15453_i: glutathionylspermidine:glutathione ligase (ADP-forming) | H(+) + trypanothione(1+) + ADP + phosphate <-> glutathionylspermidinium(2+) + ATP + glutathione | intracellular | 6.3.1.9 | MetaCyc_GI1Q_694_MONOMER | -
MNXR4892_i: S-adenosylmethioninamine:putrescine 3-aminopropyltransferase | H(+) + spermidine(3+) + 5'-S-methyl-5'-thioadenosine <-> putrescine + S-adenosylmethioninaminium | intracellular | 2.5.1.16 | EKO11_3795 or MetaCyc_GI1Q_3870_MONOMER | -
MNXR4895_i: S-adenosylmethioninamine:spermidine 3-aminopropyltransferase | H(+) + 5'-S-methyl-5'-thioadenosine + spermine(4+) <-> spermidine(3+) + S-adenosylmethioninaminium | intracellular | 2.5.1.16, 2.5.1.22 | EKO11_3795 | -
MNXR60752_i: S-adenosylmethioninamine:cadaverine 3-aminopropyltransferase | H(+) + 5'-S-methyl-5'-thioadenosine + aminopropylcadaverine <-> S-adenosylmethioninaminium + cadaverine | intracellular | 2.5.1.16 | EKO11_3795 | -
MNXR3986_i: L-ornithine carboxy-lyase (putrescine-forming) | H(+) + L-ornithinium(1+) <-> putrescine + CO(2) | intracellular | 4.1.1.17 | EKO11_0763 or EKO11_3187 or MetaCyc_GI1Q_777_MONOMER or MetaCyc_GI1Q_3244_MONOMER | -

Genes: EKO11_1765, MetaCyc_GI1Q_1799_MONOMER, MetaCyc_GI1Q_1812_MONOMER, EKO11_1918, MetaCyc_GI1Q_1960_MONOMER, EKO11_3795, MetaCyc_GI1Q_3870_MONOMER, EKO11_0763, EKO11_3187, MetaCyc_GI1Q_777_MONOMER, MetaCyc_GI1Q_3244_MONOMER, EKO11_2898, EKO11_4053, EKO11_1210, EKO11_3570, EKO11_0296, EKO11_2065, EKO11_2698, EKO11_0781, MetaCyc_GI1Q_795_MONOMER, EKO11_1082, MetaCyc_GI1Q_1103_MONOMER, MetaCyc_GI1Q_3350_MONOMER, MetaCyc_GI1Q_3638_MONOMER, MetaCyc_GI1Q_298_MONOMER, EKO11_1463, EKO11_2139, EKO11_0725, MetaCyc_GI1Q_4205_MONOMER, MetaCyc_GI1Q_738_MONOMER, EKO11_0243, MetaCyc_GI1Q_245_MONOMER, MetaCyc_GI1Q_694_MONOMER